One subsystem of Lactobacillus sakei strain RI-410 (Tjmoutinho/Lactobacillus), a genome-scale metabolic model of Latilactobacillus sakei: 10 reactions and 9 genes.
The model file names no subsystems; reactions are grouped by the subsystem or pathway that their identifiers have in BiGG, VMH, KEGG or MetaCyc, so a group may be only a fragment of its pathway.

- Phosphate + N-Ribosylnicotinamide <-> H+ + Nicotinamide + Ribose 1-phosphate in the cytosol. N-Ribosylnicotinamide:orthophosphate ribosyltransferase (EC 2.4.2.1), encoded by 1599__SBML_DOT)SBML_DOT__peg_._1554.
- H2O + Nicotinamide -> NH3 + Niacin in the cytosol. Nicotinamide amidohydrolase (EC 3.5.1.19, 3.5.1.4), encoded by 1599__SBML_DOT)SBML_DOT__peg_._869.
- Phosphate + Nicotinate D-ribonucleoside <-> H+ + Niacin + Ribose 1-phosphate in the cytosol. Nicotinate D-ribonucleoside:orthophosphate ribosyltransferase (EC 2.4.2.1), encoded by 1599__SBML_DOT)SBML_DOT__peg_._1554.
- PPi + Nicotinate ribonucleotide <-> PRPP + Niacin in the cytosol. Nicotinate D-ribonucleotide:diphosphate phosphoribosyltransferase (EC 2.4.2.11), encoded by 1599__SBML_DOT)SBML_DOT__peg_._11.
- H+ + PRPP + Quinolinate -> CO2 + PPi + Nicotinate ribonucleotide in the cytosol. Nicotinate-nucleotide:pyrophosphate phosphoribosyltransferase (carboxylating) (EC 2.4.2.19), encoded by 1599__SBML_DOT)SBML_DOT__peg_._767.
- ATP + Nicotinate ribonucleotide <-> PPi + Deamido-NAD in the cytosol. ATP:nicotinamide-nucleotide adenylyltransferase (EC 2.7.7.1, 2.7.7.18), encoded by 1599__SBML_DOT)SBML_DOT__peg_._426 or 1599__SBML_DOT)SBML_DOT__peg_._426.
- ATP + NH3 + Deamido-NAD -> NAD + PPi + AMP + 2 H+ in the cytosol. deamido-NAD+:ammonia ligase (AMP-forming) (EC 6.3.1.5, 6.3.5.1), encoded by 1599__SBML_DOT)SBML_DOT__peg_._10.
- ATP + N-Ribosylnicotinamide <-> ADP + H+ + Nicotinamide ribonucleotide in the cytosol. ATP:N-ribosylnicotinamide 5'-phosphotransferase (EC 2.7.1.22), encoded by 1599__SBML_DOT)SBML_DOT__peg_._578.
- ATP + Nicotinamide ribonucleotide <-> NAD + PPi in the cytosol. ATP:nicotinamide-nucleotide adenylyltransferase (EC 2.7.7.1, 2.7.7.18), encoded by 1599__SBML_DOT)SBML_DOT__peg_._426.
- ATP + NAD <-> NADP + ADP + H+ in the cytosol. ATP:NAD+ 2'-phosphotransferase (EC 2.7.1.23), encoded by 1599__SBML_DOT)SBML_DOT__peg_._1780.

Subsystem: Nicotinate and nicotinamide metabolism